One subsystem of EMBL GEMs Treponema succinifaciens DSM 2489, a genome-scale metabolic model of Treponema succinifaciens DSM 2489: 3 reactions and 1 gene.
The model file names no subsystems; reactions are grouped by the subsystem or pathway that their identifiers have in BiGG, VMH, KEGG or MetaCyc, so a group may be only a fragment of its pathway.

1. Menaquinone:FAD oxidoreductase
   Flavin adenine dinucleotide reduced + Menaquinone 8 -> Flavin adenine dinucleotide oxidized + Menaquinol 8  (cytosol)

2. Ferredoxin cytochrome c reductase ( 2 protons)
   2 H+ [periplasm] + Ferredoxin (oxidized form 4:2) [cytosol] + 2 Perimplasmic cytochromes c type reduced 1 [periplasm] <-> 2 H+ [cytosol] + Ferredoxin (reduced form 4:2) [cytosol] + 2 Periplasmic cytochromes c type oxidized 1 [periplasm]
   Genes: TRESU_RS09230

3. Outer Membrane Cytochrome Periplasmic Cytochrome redox (electrons in)
   Outer Membrane Cytochrome c type reduced 1(low potential) [extracellular space] + Periplasmic cytochromes c type oxidized 1 [periplasm] -> Outer Membrane Cytochrome c type oxidized (low potential) [extracellular space] + Perimplasmic cytochromes c type reduced 1 [periplasm]

Subsystem: Energy Metabolism